Glutathione metabolism - Azospirillum sp. TSA2s
KEGG pathway azp00480
Organism: Azospirillum sp. TSA2s (Prokaryotes > Bacteria > Alphaproteobacteria > Azospirillum)
The steps and any description are KEGG's general ones. This genome's genes are matched to them by orthology.
Only part of this genome's gene assignments is listed here.
Class: Metabolism > Metabolism of other amino acids

Glutathione biosynthesis, glutamate => glutathione (module M00118, complete in this genome)
1) L-Glutamate => gamma-L-Glutamyl-L-cysteine. ATP + L-Glutamate + L-Cysteine <=> ADP + Orthophosphate + gamma-L-Glutamyl-L-cysteine (R00894, EC 6.3.2.2). Catalysed by glutamate---cysteine ligase: E6C67_31505.
2) gamma-L-Glutamyl-L-cysteine => Glutathione. ATP + gamma-L-Glutamyl-L-cysteine + Glycine <=> ADP + Orthophosphate + Glutathione (R00497, EC 6.3.2.3). Catalysed by glutathione synthase: gshB (E6C67_27285).

Further reactions
* 5-Oxoproline => L-Glutamate. ATP + 5-Oxoproline + 2 H2O <=> ADP + Orthophosphate + L-Glutamate (R00251, EC 3.5.2.9). Catalysed by 5-oxoprolinase (ATP-hydrolysing): E6C67_23510; 5-oxoprolinase (ATP-hydrolysing) subunit A: pxpA (E6C67_14910).
* NADPH + Glutathione disulfide => NADP+ + Glutathione. 2 Glutathione + NADP+ <=> Glutathione disulfide + NADPH + H+ (R00115, EC 1.8.1.7). Catalysed by glutathione reductase (NADPH): gor (E6C67_20605).
* Cys-Gly => Glycine + L-Cysteine. Cys-Gly + H2O <=> L-Cysteine + Glycine (R00899, EC 3.4.11.2). Catalysed by aminopeptidase N: pepN (E6C67_20395).
* R-S-Cysteinylglycine => S-Substituted L-cysteine + Glycine. R-S-Cysteinylglycine + H2O <=> S-Substituted L-cysteine + Glycine (R04951, EC 3.4.11.2). Catalysed by aminopeptidase N: pepN.
* NADP+ => NADPH. Isocitrate + NADP+ <=> 2-Oxoglutarate + CO2 + NADPH + H+ (R00267, EC 1.1.1.42). Catalysed by isocitrate dehydrogenase: E6C67_32925.
* NADP+ => NADPH. beta-D-Glucose 6-phosphate + NADP+ <=> D-Glucono-1,5-lactone 6-phosphate + NADPH + H+ (R02736, EC 1.1.1.363, 1.1.1.49). Catalysed by glucose-6-phosphate 1-dehydrogenase: zwf (E6C67_17655).

Modules complete in this genome
* Glutathione biosynthesis, glutamate => glutathione (M00118)
